One subsystem of B_fragilis (behzadk/ParaGEM), a genome-scale metabolic model of an organism or community that the file does not name: 13 reactions and 12 genes.
The model file names no subsystems; reactions are grouped by the subsystem or pathway that their identifiers have in BiGG, VMH, KEGG or MetaCyc, so a group may be only a fragment of its pathway.

1. 2-dehydro-3-deoxy-phosphogluconate aldolase, EC 4.1.2.55
   2-Dehydro-3-deoxy-D-gluconate 6-phosphate => Glyceraldehyde 3-phosphate + Pyruvate  (cytosol)
   Genes: CAH08414_1

2. Transaldolase, EC 2.2.1.2
   Glyceraldehyde 3-phosphate + Sedoheptulose 7-phosphate <=> D-Erythrose 4-phosphate + D-Fructose 6-phosphate  (cytosol)
   Genes: CAH08777_1

3. Sedoheptulose 1,7-bisphosphate D-glyceraldehyde-3-phosphate-lyase, EC 4.1.2.13
   Sedoheptulose 1,7-bisphosphate <=> Dihydroxyacetone phosphate + D-Erythrose 4-phosphate  (cytosol)

4. Transketolase, EC 2.2.1.1
   D-Erythrose 4-phosphate + D-Xylulose 5-phosphate <=> D-Fructose 6-phosphate + Glyceraldehyde 3-phosphate  (cytosol)
   Genes: CAH07360_1

5. Transketolase, EC 2.2.1.1
   Alpha-D-Ribose 5-phosphate + D-Xylulose 5-phosphate <=> Glyceraldehyde 3-phosphate + Sedoheptulose 7-phosphate  (cytosol)
   Genes: CAH07360_1

6. Phosphofructokinase (s7p), EC 2.7.1.11
   ATP + Sedoheptulose 7-phosphate => ADP + H+ + Sedoheptulose 1,7-bisphosphate  (cytosol)
   Genes: CAH05953_1

7. Glucose 6-phosphate dehydrogenase, EC 1.1.1.49
   D-Glucose 6-phosphate + Nicotinamide adenine dinucleotide phosphate <=> 6-phospho-D-glucono-1,5-lactone + H+ + Nicotinamide adenine dinucleotide phosphate - reduced  (cytosol)
   Genes: CAH07618_1

8. 6-phosphogluconolactonase, EC 3.1.1.31
   6-phospho-D-glucono-1,5-lactone + H2O => 6-Phospho-D-gluconate + H+  (cytosol)
   Genes: CAH06775_1 or CAH07619_1

9. Phosphogluconate dehydrogenase, EC 1.1.1.44
   6-Phospho-D-gluconate + Nicotinamide adenine dinucleotide phosphate => CO2 + Nicotinamide adenine dinucleotide phosphate - reduced + D-Ribulose 5-phosphate  (cytosol)
   Genes: CAH07617_1

10. Ribulose 5-phosphate 3-epimerase, EC 5.1.3.1
   D-Ribulose 5-phosphate <=> D-Xylulose 5-phosphate  (cytosol)
   Genes: CAH09354_1

11. Ribose-5-phosphate isomerase, EC 5.3.1.6
   Alpha-D-Ribose 5-phosphate <=> D-Ribulose 5-phosphate  (cytosol)
   Genes: CAH07359_1 or CAH09164_1

12. Glucose 6 phosphate isomerase, EC 5.3.1.9
   D-Glucose 6-phosphate <=> Beta D glucose 6 phosphate  (cytosol)
   Genes: CAH09285_1

13. Beta-D-Glucose-6-phosphate NADP+ 1-oxoreductase, EC 1.1.1.49
   Nicotinamide adenine dinucleotide phosphate + Beta D glucose 6 phosphate => 6-phospho-D-glucono-1,5-lactone + H+ + Nicotinamide adenine dinucleotide phosphate - reduced  (cytosol)
   Genes: CAH07618_1

Subsystem: Pentose phosphate pathway